Squalene and cholesterol synthesis in Escherichia coli DEC1C
Subsystem of AGORA2 Escherichia coli DEC1C, a genome-scale metabolic model of Escherichia coli DEC1C, version 2.01. It holds 4 reactions and 8 genes.

1. Diphosphomevalonate Decarboxylase, Cytosol
   (R)-5-Diphosphomevalonate + ATP → ADP + CO2 + Isopentenyl diphosphate + phosphate  (cytosol)
   Genes: WP_000137653.1

2. Isopentenyl-Diphosphate D-Isomerase, EC 5.3.3.2
   Isopentenyl diphosphate ⇌ Dimethylallyl diphosphate  (cytosol)
   Genes: WP_001192787.1 or BC57_RS08955

3. (2E,6E)-farnesyl-diphosphate diphosphate-lyase(alpha-farnesene-forming)
   Farnesyl diphosphate ⇌ alpha-Farnesene + Diphosphate  (cytosol)
   Genes: BC57_RS10955 or WP_000918470.1

4. Mevalonate Kinase (ATP) Cytosol
   ATP + (R)-mevalonate → (R)-5-phosphonatomevalonate(3-) + ADP + H+  (cytosol)
   Genes: BC57_RS09460 or WP_000559088.1 or WP_001219313.1